# Fatty acid metabolism - Thermomonas sp. HDW16
KEGG pathway theh01212
Organism: Thermomonas sp. HDW16 (Prokaryotes > Bacteria > other Gammaproteobacteria > Thermomonas)
Derived from the reference map by orthology, which does not show that the pathway is active here.
Class: Pathway map

## Fatty acid biosynthesis, elongation (module M00083, complete in this genome)
(1) Acetyl-[acyl-carrier protein] + Malonyl-[acyl-carrier protein] => Acetoacetyl-[acp]. Acetyl-[acyl-carrier protein] + Malonyl-[acyl-carrier protein] <=> Acetoacetyl-[acp] + CO2 + Acyl-carrier protein (R04355, EC 2.3.1.179, 2.3.1.41). Catalysed by 3-oxoacyl-[acyl-carrier-protein] synthase I: fabB (G7079_06395); 3-oxoacyl-[acyl-carrier-protein] synthase II: fabF (G7079_09740).
(2) Acetoacetyl-[acp] => (3R)-3-Hydroxybutanoyl-[acyl-carrier protein]. (3R)-3-Hydroxybutanoyl-[acyl-carrier protein] + NADP+ <=> Acetoacetyl-[acp] + NADPH + H+ (R04533, EC 1.1.1.100). Catalysed by 3-oxoacyl-[acyl-carrier protein] reductase: G7079_08020, fabG (G7079_09750), G7079_12610.
(3) (3R)-3-Hydroxybutanoyl-[acyl-carrier protein] => But-2-enoyl-[acyl-carrier protein]. (3R)-3-Hydroxybutanoyl-[acyl-carrier protein] <=> But-2-enoyl-[acyl-carrier protein] + H2O (R04428, EC 4.2.1.59). Catalysed by 3-hydroxyacyl-[acyl-carrier protein] dehydratase / trans-2-decenoyl-[acyl-carrier protein] isomerase: fabA (G7079_06390); 3-hydroxyacyl-[acyl-carrier-protein] dehydratase: fabZ (G7079_05650).
(4) But-2-enoyl-[acyl-carrier protein] => Butyryl-[acp]. Butyryl-[acp] + NAD+ <=> But-2-enoyl-[acyl-carrier protein] + NADH + H+ (R04429, EC 1.3.1.9). Catalysed by enoyl-[acyl-carrier protein] reductase I: G7079_09935. Alternatively: Butyryl-[acp] + NADP+ <=> But-2-enoyl-[acyl-carrier protein] + NADPH + H+ (R04430, EC 1.3.1.10). Catalysed by enoyl-[acyl-carrier protein] reductase I: G7079_09935.
(5) Butyryl-[acp] + Malonyl-[acyl-carrier protein] => 3-Oxohexanoyl-[acp]. Butyryl-[acp] + Malonyl-[acyl-carrier protein] <=> 3-Oxohexanoyl-[acp] + CO2 + Acyl-carrier protein (R04952, EC 2.3.1.179, 2.3.1.41). Catalysed by 3-oxoacyl-[acyl-carrier-protein] synthase I: fabB; 3-oxoacyl-[acyl-carrier-protein] synthase II: fabF.
(6) 3-Oxohexanoyl-[acp] => (3R)-3-Hydroxyhexanoyl-[acyl-carrier protein]. (3R)-3-Hydroxyhexanoyl-[acyl-carrier protein] + NADP+ <=> 3-Oxohexanoyl-[acp] + NADPH + H+ (R04953, EC 1.1.1.100). Catalysed by 3-oxoacyl-[acyl-carrier protein] reductase: G7079_08020, fabG, G7079_12610.
(7) (3R)-3-Hydroxyhexanoyl-[acyl-carrier protein] => trans-Hex-2-enoyl-[acp]. (3R)-3-Hydroxyhexanoyl-[acyl-carrier protein] <=> trans-Hex-2-enoyl-[acp] + H2O (R04954, EC 4.2.1.59). Catalysed by 3-hydroxyacyl-[acyl-carrier protein] dehydratase / trans-2-decenoyl-[acyl-carrier protein] isomerase: fabA; 3-hydroxyacyl-[acyl-carrier-protein] dehydratase: fabZ.
(8) trans-Hex-2-enoyl-[acp] => Hexanoyl-[acp]. Hexanoyl-[acp] + NAD+ <=> trans-Hex-2-enoyl-[acp] + NADH + H+ (R04955, EC 1.3.1.9). Catalysed by enoyl-[acyl-carrier protein] reductase I: G7079_09935. Alternatively: Hexanoyl-[acp] + NADP+ <=> trans-Hex-2-enoyl-[acp] + NADPH + H+ (R04956, EC 1.3.1.10). Catalysed by enoyl-[acyl-carrier protein] reductase I: G7079_09935.
(9) Hexanoyl-[acp] + Malonyl-[acyl-carrier protein] => 3-Oxooctanoyl-[acp]. Hexanoyl-[acp] + Malonyl-[acyl-carrier protein] <=> 3-Oxooctanoyl-[acp] + CO2 + Acyl-carrier protein (R04957, EC 2.3.1.179, 2.3.1.41). Catalysed by 3-oxoacyl-[acyl-carrier-protein] synthase I: fabB; 3-oxoacyl-[acyl-carrier-protein] synthase II: fabF.
(10) 3-Oxooctanoyl-[acp] => (3R)-3-Hydroxyoctanoyl-[acyl-carrier protein]. (3R)-3-Hydroxyoctanoyl-[acyl-carrier protein] + NADP+ <=> 3-Oxooctanoyl-[acp] + NADPH + H+ (R04536, EC 1.1.1.100). Catalysed by 3-oxoacyl-[acyl-carrier protein] reductase: G7079_08020, fabG, G7079_12610.
(11) (3R)-3-Hydroxyoctanoyl-[acyl-carrier protein] => trans-Oct-2-enoyl-[acp]. (3R)-3-Hydroxyoctanoyl-[acyl-carrier protein] <=> trans-Oct-2-enoyl-[acp] + H2O (R04537, EC 4.2.1.59). Catalysed by 3-hydroxyacyl-[acyl-carrier protein] dehydratase / trans-2-decenoyl-[acyl-carrier protein] isomerase: fabA; 3-hydroxyacyl-[acyl-carrier-protein] dehydratase: fabZ.
(12) trans-Oct-2-enoyl-[acp] => Octanoyl-[acp]. Octanoyl-[acp] + NAD+ <=> trans-Oct-2-enoyl-[acp] + NADH + H+ (R04958, EC 1.3.1.9). Catalysed by enoyl-[acyl-carrier protein] reductase I: G7079_09935. Alternatively: Octanoyl-[acp] + NADP+ <=> trans-Oct-2-enoyl-[acp] + NADPH + H+ (R04959, EC 1.3.1.10). Catalysed by enoyl-[acyl-carrier protein] reductase I: G7079_09935.
(13) Octanoyl-[acp] + Malonyl-[acyl-carrier protein] => 3-Oxodecanoyl-[acp]. Octanoyl-[acp] + Malonyl-[acyl-carrier protein] <=> 3-Oxodecanoyl-[acp] + CO2 + Acyl-carrier protein (R04960, EC 2.3.1.179, 2.3.1.41). Catalysed by 3-oxoacyl-[acyl-carrier-protein] synthase I: fabB; 3-oxoacyl-[acyl-carrier-protein] synthase II: fabF.
(14) 3-Oxodecanoyl-[acp] => (3R)-3-Hydroxydecanoyl-[acyl-carrier protein]. (3R)-3-Hydroxydecanoyl-[acyl-carrier protein] + NADP+ <=> 3-Oxodecanoyl-[acp] + NADPH (R04534, EC 1.1.1.100). Catalysed by 3-oxoacyl-[acyl-carrier protein] reductase: G7079_08020, fabG, G7079_12610.
(15) (3R)-3-Hydroxydecanoyl-[acyl-carrier protein] => trans-Dec-2-enoyl-[acp]. (3R)-3-Hydroxydecanoyl-[acyl-carrier protein] <=> trans-Dec-2-enoyl-[acp] + H2O (R04535, EC 4.2.1.59). Catalysed by 3-hydroxyacyl-[acyl-carrier protein] dehydratase / trans-2-decenoyl-[acyl-carrier protein] isomerase: fabA; 3-hydroxyacyl-[acyl-carrier-protein] dehydratase: fabZ.
(16) trans-Dec-2-enoyl-[acp] => Decanoyl-[acp]. Decanoyl-[acp] + NAD+ <=> trans-Dec-2-enoyl-[acp] + NADH + H+ (R04961, EC 1.3.1.9). Catalysed by enoyl-[acyl-carrier protein] reductase I: G7079_09935. Alternatively: Decanoyl-[acp] + NADP+ <=> trans-Dec-2-enoyl-[acp] + NADPH + H+ (R04962, EC 1.3.1.10). Catalysed by enoyl-[acyl-carrier protein] reductase I: G7079_09935.
(17) Decanoyl-[acp] + Malonyl-[acyl-carrier protein] => 3-Oxododecanoyl-[acp]. Decanoyl-[acp] + Malonyl-[acyl-carrier protein] <=> 3-Oxododecanoyl-[acp] + CO2 + Acyl-carrier protein (R04963, EC 2.3.1.179, 2.3.1.41). Catalysed by 3-oxoacyl-[acyl-carrier-protein] synthase I: fabB; 3-oxoacyl-[acyl-carrier-protein] synthase II: fabF.
(18) 3-Oxododecanoyl-[acp] => (3R)-3-Hydroxydodecanoyl-[acyl-carrier protein]. (3R)-3-Hydroxydodecanoyl-[acyl-carrier protein] + NADP+ <=> 3-Oxododecanoyl-[acp] + NADPH + H+ (R04964, EC 1.1.1.100). Catalysed by 3-oxoacyl-[acyl-carrier protein] reductase: G7079_08020, fabG, G7079_12610.
(19) (3R)-3-Hydroxydodecanoyl-[acyl-carrier protein] => trans-Dodec-2-enoyl-[acp]. (3R)-3-Hydroxydodecanoyl-[acyl-carrier protein] <=> trans-Dodec-2-enoyl-[acp] + H2O (R04965, EC 4.2.1.59). Catalysed by 3-hydroxyacyl-[acyl-carrier protein] dehydratase / trans-2-decenoyl-[acyl-carrier protein] isomerase: fabA; 3-hydroxyacyl-[acyl-carrier-protein] dehydratase: fabZ.
(20) trans-Dodec-2-enoyl-[acp] => Dodecanoyl-[acyl-carrier protein]. Dodecanoyl-[acyl-carrier protein] + NAD+ <=> trans-Dodec-2-enoyl-[acp] + NADH + H+ (R04724, EC 1.3.1.9). Catalysed by enoyl-[acyl-carrier protein] reductase I: G7079_09935. Alternatively: Dodecanoyl-[acyl-carrier protein] + NADP+ <=> trans-Dodec-2-enoyl-[acp] + NADPH + H+ (R04725, EC 1.3.1.10). Catalysed by enoyl-[acyl-carrier protein] reductase I: G7079_09935.
(21) Dodecanoyl-[acyl-carrier protein] + Malonyl-[acyl-carrier protein] => 3-Oxotetradecanoyl-[acp]. Dodecanoyl-[acyl-carrier protein] + Malonyl-[acyl-carrier protein] <=> 3-Oxotetradecanoyl-[acp] + CO2 + Acyl-carrier protein (R04726, EC 2.3.1.179, 2.3.1.41). Catalysed by 3-oxoacyl-[acyl-carrier-protein] synthase I: fabB; 3-oxoacyl-[acyl-carrier-protein] synthase II: fabF.
(22) 3-Oxotetradecanoyl-[acp] => (3R)-3-Hydroxytetradecanoyl-[acyl-carrier protein]. (3R)-3-Hydroxytetradecanoyl-[acyl-carrier protein] + NADP+ <=> 3-Oxotetradecanoyl-[acp] + NADPH + H+ (R04566, EC 1.1.1.100). Catalysed by 3-oxoacyl-[acyl-carrier protein] reductase: G7079_08020, fabG, G7079_12610.
(23) (3R)-3-Hydroxytetradecanoyl-[acyl-carrier protein] => trans-Tetradec-2-enoyl-[acp]. (3R)-3-Hydroxytetradecanoyl-[acyl-carrier protein] <=> trans-Tetradec-2-enoyl-[acp] + H2O (R04568, EC 4.2.1.59). Catalysed by 3-hydroxyacyl-[acyl-carrier protein] dehydratase / trans-2-decenoyl-[acyl-carrier protein] isomerase: fabA; 3-hydroxyacyl-[acyl-carrier-protein] dehydratase: fabZ.
(24) trans-Tetradec-2-enoyl-[acp] => Tetradecanoyl-[acp]. Tetradecanoyl-[acp] + NAD+ <=> trans-Tetradec-2-enoyl-[acp] + NADH + H+ (R04966, EC 1.3.1.9). Catalysed by enoyl-[acyl-carrier protein] reductase I: G7079_09935. Alternatively: Tetradecanoyl-[acp] + NADP+ <=> trans-Tetradec-2-enoyl-[acp] + NADPH + H+ (R04967, EC 1.3.1.10). Catalysed by enoyl-[acyl-carrier protein] reductase I: G7079_09935.
(25) Tetradecanoyl-[acp] + Malonyl-[acyl-carrier protein] => 3-Oxohexadecanoyl-[acp]. Tetradecanoyl-[acp] + Malonyl-[acyl-carrier protein] <=> 3-Oxohexadecanoyl-[acp] + CO2 + Acyl-carrier protein (R04968, EC 2.3.1.179, 2.3.1.41). Catalysed by 3-oxoacyl-[acyl-carrier-protein] synthase I: fabB; 3-oxoacyl-[acyl-carrier-protein] synthase II: fabF.
(26) 3-Oxohexadecanoyl-[acp] => (3R)-3-Hydroxypalmitoyl-[acyl-carrier protein]. (3R)-3-Hydroxypalmitoyl-[acyl-carrier protein] + NADP+ <=> 3-Oxohexadecanoyl-[acp] + NADPH + H+ (R04543, EC 1.1.1.100). Catalysed by 3-oxoacyl-[acyl-carrier protein] reductase: G7079_08020, fabG, G7079_12610.
(27) (3R)-3-Hydroxypalmitoyl-[acyl-carrier protein] => trans-Hexadec-2-enoyl-[acp]. (3R)-3-Hydroxypalmitoyl-[acyl-carrier protein] <=> trans-Hexadec-2-enoyl-[acp] + H2O (R04544, EC 4.2.1.59). Catalysed by 3-hydroxyacyl-[acyl-carrier protein] dehydratase / trans-2-decenoyl-[acyl-carrier protein] isomerase: fabA; 3-hydroxyacyl-[acyl-carrier-protein] dehydratase: fabZ.
(28) trans-Hexadec-2-enoyl-[acp] => Hexadecanoyl-[acp]. Hexadecanoyl-[acp] + NAD+ <=> trans-Hexadec-2-enoyl-[acp] + NADH + H+ (R04969, EC 1.3.1.9). Catalysed by enoyl-[acyl-carrier protein] reductase I: G7079_09935. Alternatively: Hexadecanoyl-[acp] + NADP+ <=> trans-Hexadec-2-enoyl-[acp] + NADPH + H+ (R04970, EC 1.3.1.10). Catalysed by enoyl-[acyl-carrier protein] reductase I: G7079_09935.

## beta-Oxidation (module M00087, complete in this genome)
(1) Palmitoyl-CoA => trans-Hexadec-2-enoyl-CoA. Palmitoyl-CoA + FAD <=> trans-Hexadec-2-enoyl-CoA + FADH2 (R01279, EC 1.3.99.-). Catalysed by acyl-CoA dehydrogenase: G7079_04115.
(2) trans-Hexadec-2-enoyl-CoA <=> (S)-3-Hydroxyhexadecanoyl-CoA. (S)-3-Hydroxyhexadecanoyl-CoA <=> trans-Hexadec-2-enoyl-CoA + H2O (R04738, EC 4.2.1.17). Catalysed by 3-hydroxyacyl-CoA dehydrogenase / enoyl-CoA hydratase / 3-hydroxybutyryl-CoA epimerase: G7079_09705.
(3) (S)-3-Hydroxyhexadecanoyl-CoA <=> 3-Oxopalmitoyl-CoA. (S)-3-Hydroxyhexadecanoyl-CoA + NAD+ <=> 3-Oxopalmitoyl-CoA + NADH + H+ (R04737, EC 1.1.1.35). Catalysed by 3-hydroxyacyl-CoA dehydrogenase / enoyl-CoA hydratase / 3-hydroxybutyryl-CoA epimerase: G7079_09705; 3-hydroxyacyl-CoA dehydrogenase: G7079_07520.
(4) 3-Oxopalmitoyl-CoA <=> Tetradecanoyl-CoA + Acetyl-CoA. Tetradecanoyl-CoA + Acetyl-CoA <=> CoA + 3-Oxopalmitoyl-CoA (R03991, EC 2.3.1.16). Catalysed by acetyl-CoA acyltransferase: G7079_07515.
(5) Tetradecanoyl-CoA => trans-Tetradec-2-enoyl-CoA. Tetradecanoyl-CoA + FAD <=> trans-Tetradec-2-enoyl-CoA + FADH2 (R03990, EC 1.3.99.-). Catalysed by acyl-CoA dehydrogenase: G7079_04115.
(6) trans-Tetradec-2-enoyl-CoA <=> (S)-3-Hydroxytetradecanoyl-CoA. (S)-3-Hydroxytetradecanoyl-CoA <=> trans-Tetradec-2-enoyl-CoA + H2O (R04740, EC 4.2.1.17). Catalysed by 3-hydroxyacyl-CoA dehydrogenase / enoyl-CoA hydratase / 3-hydroxybutyryl-CoA epimerase: G7079_09705.
(7) (S)-3-Hydroxytetradecanoyl-CoA <=> 3-Oxotetradecanoyl-CoA. (S)-3-Hydroxytetradecanoyl-CoA + NAD+ <=> 3-Oxotetradecanoyl-CoA + NADH (R04739, EC 1.1.1.35). Catalysed by 3-hydroxyacyl-CoA dehydrogenase / enoyl-CoA hydratase / 3-hydroxybutyryl-CoA epimerase: G7079_09705; 3-hydroxyacyl-CoA dehydrogenase: G7079_07520.
(8) 3-Oxotetradecanoyl-CoA <=> Lauroyl-CoA + Acetyl-CoA. Lauroyl-CoA + Acetyl-CoA <=> CoA + 3-Oxotetradecanoyl-CoA (R03858, EC 2.3.1.16). Catalysed by acetyl-CoA acyltransferase: G7079_07515.
(9) Lauroyl-CoA => 2-trans-Dodecenoyl-CoA. Lauroyl-CoA + FAD <=> 2-trans-Dodecenoyl-CoA + FADH2 (R03857, EC 1.3.99.-). Catalysed by acyl-CoA dehydrogenase: G7079_04115.
(10) 2-trans-Dodecenoyl-CoA <=> (S)-3-Hydroxydodecanoyl-CoA. (S)-3-Hydroxydodecanoyl-CoA <=> 2-trans-Dodecenoyl-CoA + H2O (R04170, EC 4.2.1.17). Catalysed by 3-hydroxyacyl-CoA dehydrogenase / enoyl-CoA hydratase / 3-hydroxybutyryl-CoA epimerase: G7079_09705.
(11) (S)-3-Hydroxydodecanoyl-CoA <=> 3-Oxododecanoyl-CoA. (S)-3-Hydroxydodecanoyl-CoA + NAD+ <=> 3-Oxododecanoyl-CoA + NADH + H+ (R04741, EC 1.1.1.35). Catalysed by 3-hydroxyacyl-CoA dehydrogenase / enoyl-CoA hydratase / 3-hydroxybutyryl-CoA epimerase: G7079_09705; 3-hydroxyacyl-CoA dehydrogenase: G7079_07520.
(12) 3-Oxododecanoyl-CoA <=> Decanoyl-CoA + Acetyl-CoA. Decanoyl-CoA + Acetyl-CoA <=> CoA + 3-Oxododecanoyl-CoA (R04742, EC 2.3.1.16). Catalysed by acetyl-CoA acyltransferase: G7079_07515.
(13) Decanoyl-CoA => trans-Dec-2-enoyl-CoA. Decanoyl-CoA + FAD <=> trans-Dec-2-enoyl-CoA + FADH2 (R04754, EC 1.3.99.-). Catalysed by acyl-CoA dehydrogenase: G7079_04115.
(14) trans-Dec-2-enoyl-CoA <=> (S)-Hydroxydecanoyl-CoA. (S)-Hydroxydecanoyl-CoA <=> trans-Dec-2-enoyl-CoA + H2O (R04744, EC 4.2.1.17). Catalysed by 3-hydroxyacyl-CoA dehydrogenase / enoyl-CoA hydratase / 3-hydroxybutyryl-CoA epimerase: G7079_09705.
(15) (S)-Hydroxydecanoyl-CoA <=> 3-Oxodecanoyl-CoA. (S)-Hydroxydecanoyl-CoA + NAD+ <=> 3-Oxodecanoyl-CoA + NADH + H+ (R04743, EC 1.1.1.35). Catalysed by 3-hydroxyacyl-CoA dehydrogenase: G7079_07520.
(16) 3-Oxodecanoyl-CoA <=> Octanoyl-CoA + Acetyl-CoA. Octanoyl-CoA + Acetyl-CoA <=> CoA + 3-Oxodecanoyl-CoA (R03778, EC 2.3.1.16). Catalysed by acetyl-CoA acyltransferase: G7079_07515.
(17) Octanoyl-CoA => trans-Oct-2-enoyl-CoA. Octanoyl-CoA + FAD <=> trans-Oct-2-enoyl-CoA + FADH2 (R03777, EC 1.3.99.-). Catalysed by acyl-CoA dehydrogenase: G7079_04115.
(18) trans-Oct-2-enoyl-CoA <=> (S)-3-Hydroxyoctanoyl-CoA. (S)-3-Hydroxyoctanoyl-CoA <=> trans-Oct-2-enoyl-CoA + H2O (R04746, EC 4.2.1.17). Catalysed by 3-hydroxyacyl-CoA dehydrogenase / enoyl-CoA hydratase / 3-hydroxybutyryl-CoA epimerase: G7079_09705.
(19) (S)-3-Hydroxyoctanoyl-CoA <=> 3-Oxooctanoyl-CoA. (S)-3-Hydroxyoctanoyl-CoA + NAD+ <=> 3-Oxooctanoyl-CoA + NADH + H+ (R04745, EC 1.1.1.35). Catalysed by 3-hydroxyacyl-CoA dehydrogenase / enoyl-CoA hydratase / 3-hydroxybutyryl-CoA epimerase: G7079_09705; 3-hydroxyacyl-CoA dehydrogenase: G7079_07520.
(20) 3-Oxooctanoyl-CoA <=> Hexanoyl-CoA + Acetyl-CoA. Hexanoyl-CoA + Acetyl-CoA <=> CoA + 3-Oxooctanoyl-CoA (R04747, EC 2.3.1.16). Catalysed by acetyl-CoA acyltransferase: G7079_07515.
(21) Hexanoyl-CoA => trans-Hex-2-enoyl-CoA. Hexanoyl-CoA + FAD <=> trans-Hex-2-enoyl-CoA + FADH2 (R04751, EC 1.3.99.-). Catalysed by acyl-CoA dehydrogenase: G7079_04115.
(22) trans-Hex-2-enoyl-CoA <=> (S)-Hydroxyhexanoyl-CoA. (S)-Hydroxyhexanoyl-CoA <=> trans-Hex-2-enoyl-CoA + H2O (R04749, EC 4.2.1.17). Catalysed by 3-hydroxyacyl-CoA dehydrogenase / enoyl-CoA hydratase / 3-hydroxybutyryl-CoA epimerase: G7079_09705.
(23) (S)-Hydroxyhexanoyl-CoA <=> 3-Oxohexanoyl-CoA. (S)-Hydroxyhexanoyl-CoA + NAD+ <=> 3-Oxohexanoyl-CoA + NADH + H+ (R04748, EC 1.1.1.35). Catalysed by 3-hydroxyacyl-CoA dehydrogenase / enoyl-CoA hydratase / 3-hydroxybutyryl-CoA epimerase: G7079_09705; 3-hydroxyacyl-CoA dehydrogenase: G7079_07520.
(24) 3-Oxohexanoyl-CoA <=> Butanoyl-CoA + Acetyl-CoA. Acetyl-CoA + Butanoyl-CoA <=> CoA + 3-Oxohexanoyl-CoA (R01177, EC 2.3.1.16, 2.3.1.9). Catalysed by acetyl-CoA C-acetyltransferase: G7079_00645, G7079_08970; acetyl-CoA acyltransferase: G7079_07515.
(25) Butanoyl-CoA <=> Crotonoyl-CoA. Butanoyl-CoA + FAD <=> FADH2 + Crotonoyl-CoA (R01175, EC 1.3.99.-). Catalysed by acyl-CoA dehydrogenase: G7079_04115.
(26) Crotonoyl-CoA <=> (S)-3-Hydroxybutanoyl-CoA. (S)-3-Hydroxybutanoyl-CoA <=> Crotonoyl-CoA + H2O (R03026, EC 4.2.1.17). Catalysed by 3-hydroxyacyl-CoA dehydrogenase / enoyl-CoA hydratase / 3-hydroxybutyryl-CoA epimerase: G7079_09705.
(27) (S)-3-Hydroxybutanoyl-CoA <=> Acetoacetyl-CoA. (S)-3-Hydroxybutanoyl-CoA + NAD+ <=> Acetoacetyl-CoA + NADH + H+ (R01975, EC 1.1.1.35). Catalysed by 3-hydroxyacyl-CoA dehydrogenase / enoyl-CoA hydratase / 3-hydroxybutyryl-CoA epimerase: G7079_09705; 3-hydroxyacyl-CoA dehydrogenase: G7079_07520.
(28) Acetoacetyl-CoA <=> Acetyl-CoA. 2 Acetyl-CoA <=> CoA + Acetoacetyl-CoA (R00238, EC 2.3.1.16, 2.3.1.9). Catalysed by acetyl-CoA C-acetyltransferase: G7079_00645, G7079_08970; acetyl-CoA acyltransferase: G7079_07515.

## Fatty acid biosynthesis, initiation (module M00082, complete in this genome)
(1) Acetyl-CoA => Malonyl-CoA. ATP + Acetyl-CoA + HCO3- <=> ADP + Orthophosphate + Malonyl-CoA (R00742, EC 6.4.1.2). Catalysed by acetyl-CoA carboxylase, biotin carboxylase subunit: accC (G7079_03195); acetyl-CoA carboxylase carboxyl transferase subunit alpha: G7079_05620; acetyl-CoA carboxylase carboxyl transferase subunit beta: G7079_06670; acetyl-CoA carboxylase biotin carboxyl carrier protein: G7079_03200.
(2) Malonyl-CoA => Malonyl-[acyl-carrier protein]. Malonyl-CoA + Acyl-carrier protein <=> CoA + Malonyl-[acyl-carrier protein] (R01626, EC 2.3.1.39). Catalysed by [acyl-carrier-protein] S-malonyltransferase: fabD (G7079_09755).
(3) From the substrate of step 1: Acetyl-CoA => Acetyl-[acyl-carrier protein]. Reaction R01624. No gene is listed for this step.
(4) Acetyl-[acyl-carrier protein] + Malonyl-[acyl-carrier protein] => Acetoacetyl-[acp]. Reaction R04355 (fabB, fabF), as in step 1 of module M00083.
Alternative to steps 3-4: Acetyl-CoA + Malonyl-[acyl-carrier protein] => Acetoacetyl-[acp]. Acetyl-CoA + Malonyl-[acyl-carrier protein] <=> Acetoacetyl-[acp] + CoA + CO2 (R10707, EC 2.3.1.180). Catalysed by 3-oxoacyl-[acyl-carrier-protein] synthase III: G7079_09760.

## Further reactions
Hexadecanoic acid => Palmitoyl-CoA. ATP + Hexadecanoic acid + CoA <=> AMP + Palmitoyl-CoA + Diphosphate (R01280, EC 6.2.1.3). Catalysed by long-chain-fatty-acid---CoA ligase: G7079_07815.
Hexadecanoyl-[acp] => 3-Oxostearoyl-[acp]. Hexadecanoyl-[acp] + Malonyl-[acyl-carrier protein] <=> 3-Oxostearoyl-[acp] + Acyl-carrier protein + CO2 (R07762, EC 2.3.1.179, 2.3.1.41). Catalysed by 3-oxoacyl-[acyl-carrier-protein] synthase I: fabB; 3-oxoacyl-[acyl-carrier-protein] synthase II: fabF.
3-Oxostearoyl-[acp] => (3R)-3-Hydroxyoctadecanoyl-[acyl-carrier protein]. 3-Oxostearoyl-[acp] + NADPH + H+ <=> (3R)-3-Hydroxyoctadecanoyl-[acyl-carrier protein] + NADP+ (R07763, EC 1.1.1.100). Catalysed by 3-oxoacyl-[acyl-carrier protein] reductase: G7079_08020, fabG, G7079_12610.
(3R)-3-Hydroxyoctadecanoyl-[acyl-carrier protein] => (2E)-Octadecenoyl-[acp]. (3R)-3-Hydroxyoctadecanoyl-[acyl-carrier protein] <=> (2E)-Octadecenoyl-[acp] + H2O (R07764, EC 2.3.1.-, 4.2.1.-). Catalysed by 3-hydroxyacyl-[acyl-carrier-protein] dehydratase: fabZ.
(2E)-Octadecenoyl-[acp] => Octadecanoyl-[acyl-carrier protein]. (2E)-Octadecenoyl-[acp] + NADH + H+ <=> Octadecanoyl-[acyl-carrier protein] + NAD+ (R07765, EC 1.3.1.9). Catalysed by enoyl-[acyl-carrier protein] reductase I: G7079_09935.
Links Stearoyl-CoA and Oleoyl-CoA. Stearoyl-CoA + 2 Ferrocytochrome b5 + Oxygen + 2 H+ <=> Oleoyl-CoA + 2 Ferricytochrome b5 + 2 H2O (R02222, EC 1.14.19.1). Catalysed by stearoyl-CoA desaturase (Delta-9 desaturase): G7079_01605, G7079_07325.

## Modules complete in this genome
beta-Oxidation, acyl-CoA synthesis (M00086)
Fatty acid biosynthesis, initiation (M00082)
Fatty acid biosynthesis, elongation (M00083)
beta-Oxidation (M00087)
